Reactions with no subsystem in Saccharomyces cerevisiae S288C (part 20 of 154)
Subsystem of pcYeast (hongzhonglu/Unified_Yeast_GEMs_Database), a genome-scale metabolic model of Saccharomyces cerevisiae S288C. It holds 16594 reactions and 677 genes.

1907. degradation of YDR044W Peptide (YDR044W_subunit_degradation)
   426 H2O + 426 ATP + YDR044W_subunit => 426 H+ + 426 phosphate + 21 L-glutamate + 8 L-methionine + 18 L-alanine + 16 L-glutamine + 426 ADP + 23 L-aspartate + 26 L-glycine + 21 L-arginine + 9 L-asparagine + 13 L-serine + 3 L-cysteine + 12 L-histidine + 14 L-isoleucine + 22 L-proline + 24 L-threonine + 8 L-tryptophan + 14 L-tyrosine + 25 L-leucine + 19 L-lysine + 15 L-phenylalanine + 17 L-valine  (cytoplasm)
   Genes: Proteasome

1908. YDR044W Misfolding degradation (YDR044W_degradation_misfolding_cytoplasm)
   YDR044W_misfolding => YDR044W_subunit  (cytoplasm)

1909. biosynthesis of YDR047W Peptide (YDR047W_translation)
   1630 H2O + 904 ATP + 726 GTP + 3 Ala-tRNA(GCA) + 5 Ala-tRNA(GCC) + 4 Ala-tRNA(GCG) + 8 Ala-tRNA(GCU) + 11 Arg-tRNA(AGA) + 4 Arg-tRNA(CGU) + 7 Asn-tRNA(AAC) + 3 Asn-tRNA(AAU) + 7 Asp-tRNA(GAC) + 13 Asp-tRNA(GAU) + 10 Gln-tRNA(CAA) + 6 Gln-tRNA(CAG) + 12 Glu-tRNA(GAA) + 14 Glu-tRNA(GAG) + 5 Gly-tRNA(GGC) + 3 Gly-tRNA(GGG) + 17 Gly-tRNA(GGU) + 5 His-tRNA(CAC) + His-tRNA(CAU) + 5 Ile-tRNA(AUA) + 8 Ile-tRNA(AUC) + 12 Ile-tRNA(AUU) + 4 Leu-tRNA(CUA) + 3 Leu-tRNA(CUC) + 3 Leu-tRNA(CUG) + 3 Leu-tRNA(CUU) + 9 Leu-tRNA(UUA) + 9 Leu-tRNA(UUG) + 14 Lys-tRNA(AAA) + 10 Lys-tRNA(AAG) + Met1-tRNA(AUG1) + 13 Met2-tRNA(AUG) + 7 Phe-tRNA(UUC) + 14 Phe-tRNA(UUU) + 9 Pro-tRNA(CCA) + Pro-tRNA(CCC) + 6 Pro-tRNA(CCU) + Ser-tRNA(UCA) + 4 Ser-tRNA(UCC) + 4 Ser-tRNA(UCG) + 4 Ser-tRNA(UCU) + 2 Thr-tRNA(ACA) + 3 Thr-tRNA(ACC) + 4 Thr-tRNA(ACU) + 8 Trp-tRNA(UGG) + 3 Tyr-tRNA(UAC) + 7 Tyr-tRNA(UAU) + 5 Val-tRNA(GUA) + 6 Val-tRNA(GUC) + 5 Val-tRNA(GUG) + 11 Val-tRNA(GUU) + 3 Arg-tRNA(AGG) + 3 Arg-tRNA(CGC) + 5 Cys-tRNA(UGC) + Cys-tRNA(UGU) + 4 Gly-tRNA(GGA) + 5 Pro-tRNA(CCG) + 3 Ser-tRNA(AGU) + 2 Thr-tRNA(ACG) => 1630 H+ + 1630 phosphate + 904 ADP + 726 GDP + 14 tRNA(AAA) + 7 tRNA(AAC) + 10 tRNA(AAG) + 3 tRNA(AAU) + 2 tRNA(ACA) + 3 tRNA(ACC) + 4 tRNA(ACU) + 11 tRNA(AGA) + 5 tRNA(AUA) + 8 tRNA(AUC) + 13 tRNA(AUG) + tRNA(AUG1) + 12 tRNA(AUU) + 10 tRNA(CAA) + 5 tRNA(CAC) + 6 tRNA(CAG) + tRNA(CAU) + 9 tRNA(CCA) + tRNA(CCC) + 6 tRNA(CCU) + 4 tRNA(CGU) + 4 tRNA(CUA) + 3 tRNA(CUC) + 3 tRNA(CUG) + 3 tRNA(CUU) + 12 tRNA(GAA) + 7 tRNA(GAC) + 14 tRNA(GAG) + 13 tRNA(GAU) + 3 tRNA(GCA) + 5 tRNA(GCC) + 4 tRNA(GCG) + 8 tRNA(GCU) + 5 tRNA(GGC) + 3 tRNA(GGG) + 17 tRNA(GGU) + 5 tRNA(GUA) + 6 tRNA(GUC) + 5 tRNA(GUG) + 11 tRNA(GUU) + 3 tRNA(UAC) + 7 tRNA(UAU) + tRNA(UCA) + 4 tRNA(UCC) + 4 tRNA(UCG) + 4 tRNA(UCU) + 8 tRNA(UGG) + 9 tRNA(UUA) + 7 tRNA(UUC) + 9 tRNA(UUG) + 14 tRNA(UUU) + 2 tRNA(ACG) + 3 tRNA(AGG) + 3 tRNA(AGU) + 5 tRNA(CCG) + 3 tRNA(CGC) + 4 tRNA(GGA) + 5 tRNA(UGC) + tRNA(UGU) + YDR047W_peptide  (cytoplasm)
   Genes: Ribosome

1910. YDR047W folding (YDR047W_folding_cytoplasm)
   YDR047W_peptide => YDR047W_folding  (cytoplasm)

1911. YDR047W Misfolding (YDR047W_misfolding_cytoplasm)
   YDR047W_folding => YDR047W_misfolding  (cytoplasm)

1912. YDR047W refolding (YDR047W_refolding_cytoplasm)
   YDR047W_misfolding => YDR047W_folding  (cytoplasm)

1913. YDR047W complex formation from its foldings (YDR047W_complex_formation_cytoplasm)
   2 YDR047W_folding => YDR047W_complex  (cytoplasm)

1914. YDR047W complex degradation_cytoplasm (YDR047W_complex_degradation_cytoplasm)
   YDR047W_complex => 2 YDR047W_subunit  (cytoplasm)

1915. degradation of YDR047W Peptide (YDR047W_subunit_degradation)
   470 H2O + 470 ATP + YDR047W_subunit => 470 H+ + 470 phosphate + 26 L-glutamate + 14 L-methionine + 20 L-alanine + 16 L-glutamine + 470 ADP + 20 L-aspartate + 29 L-glycine + 21 L-arginine + 10 L-asparagine + 16 L-serine + 6 L-cysteine + 6 L-histidine + 25 L-isoleucine + 21 L-proline + 11 L-threonine + 8 L-tryptophan + 10 L-tyrosine + 31 L-leucine + 24 L-lysine + 21 L-phenylalanine + 27 L-valine  (cytoplasm)
   Genes: Proteasome

1916. YDR047W Misfolding degradation (YDR047W_degradation_misfolding_cytoplasm)
   YDR047W_misfolding => YDR047W_subunit  (cytoplasm)

1917. YBR180W folding (YBR180W_folding_cytoplasm)
   YBR180W_peptide => YBR180W_folding  (cytoplasm)

1918. YBR180W Misfolding (YBR180W_misfolding_cytoplasm)
   YBR180W_folding => YBR180W_misfolding  (cytoplasm)

1919. YBR180W refolding (YBR180W_refolding_cytoplasm)
   YBR180W_misfolding => YBR180W_folding  (cytoplasm)

1920. YBR180W complex formation from its foldings (YBR180W_complex_formation_cytoplasm)
   YBR180W_folding => YBR180W_complex  (cytoplasm)

1921. YBR180W complex degradation_cytoplasm (YBR180W_complex_degradation_cytoplasm)
   YBR180W_complex => YBR180W_subunit  (cytoplasm)

1922. degradation of YBR180W Peptide (YBR180W_subunit_degradation)
   743 H2O + 743 ATP + YBR180W_subunit => 743 H+ + 743 phosphate + 20 L-glutamate + 16 L-methionine + 43 L-alanine + 15 L-glutamine + 743 ADP + 20 L-aspartate + 44 L-glycine + 21 L-arginine + 23 L-asparagine + 50 L-serine + 8 L-cysteine + 12 L-histidine + 49 L-isoleucine + 30 L-proline + 30 L-threonine + 10 L-tryptophan + 20 L-tyrosine + 59 L-leucine + 28 L-lysine + 41 L-phenylalanine + 33 L-valine  (cytoplasm)
   Genes: Proteasome

1923. YBR180W Misfolding degradation (YBR180W_degradation_misfolding_cytoplasm)
   YBR180W_misfolding => YBR180W_subunit  (cytoplasm)

1924. YBR166C folding (YBR166C_folding_cytoplasm)
   YBR166C_peptide => YBR166C_folding  (cytoplasm)

1925. YBR166C Misfolding (YBR166C_misfolding_cytoplasm)
   YBR166C_folding => YBR166C_misfolding  (cytoplasm)

1926. YBR166C refolding (YBR166C_refolding_cytoplasm)
   YBR166C_misfolding => YBR166C_folding  (cytoplasm)

1927. YBR166C complex formation from its foldings (YBR166C_complex_formation_cytoplasm)
   YBR166C_folding => YBR166C_complex  (cytoplasm)

1928. YBR166C complex degradation_cytoplasm (YBR166C_complex_degradation_cytoplasm)
   YBR166C_complex => YBR166C_subunit  (cytoplasm)

1929. degradation of YBR166C Peptide (YBR166C_subunit_degradation)
   587 H2O + 587 ATP + YBR166C_subunit => 587 H+ + 587 phosphate + 29 L-glutamate + 8 L-methionine + 29 L-alanine + 17 L-glutamine + 587 ADP + 23 L-aspartate + 25 L-glycine + 9 L-arginine + 20 L-asparagine + 42 L-serine + 7 L-cysteine + 13 L-histidine + 37 L-isoleucine + 15 L-proline + 22 L-threonine + 8 L-tryptophan + 20 L-tyrosine + 43 L-leucine + 37 L-lysine + 20 L-phenylalanine + 28 L-valine  (cytoplasm)
   Genes: Proteasome

1930. YBR166C Misfolding degradation (YBR166C_degradation_misfolding_cytoplasm)
   YBR166C_misfolding => YBR166C_subunit  (cytoplasm)

1931. YBR153W folding (YBR153W_folding_cytoplasm)
   YBR153W_peptide => YBR153W_folding  (cytoplasm)

1932. YBR153W Misfolding (YBR153W_misfolding_cytoplasm)
   YBR153W_folding => YBR153W_misfolding  (cytoplasm)

1933. YBR153W refolding (YBR153W_refolding_cytoplasm)
   YBR153W_misfolding => YBR153W_folding  (cytoplasm)

1934. YBR153W complex formation from its foldings (YBR153W_complex_formation_cytoplasm)
   2 YBR153W_folding => YBR153W_complex  (cytoplasm)

1935. YBR153W complex degradation_cytoplasm (YBR153W_complex_degradation_cytoplasm)
   YBR153W_complex => 2 YBR153W_subunit  (cytoplasm)

1936. degradation of YBR153W Peptide (YBR153W_subunit_degradation)
   317 H2O + 317 ATP + YBR153W_subunit => 317 H+ + 317 phosphate + 11 L-glutamate + 5 L-methionine + 10 L-alanine + 10 L-glutamine + 317 ADP + 15 L-aspartate + 16 L-glycine + 10 L-arginine + 12 L-asparagine + 16 L-serine + 4 L-cysteine + 6 L-histidine + 20 L-isoleucine + 17 L-proline + 20 L-threonine + 5 L-tryptophan + 4 L-tyrosine + 23 L-leucine + 14 L-lysine + 7 L-phenylalanine + 19 L-valine  (cytoplasm)
   Genes: Proteasome

1937. YBR153W Misfolding degradation (YBR153W_degradation_misfolding_cytoplasm)
   YBR153W_misfolding => YBR153W_subunit  (cytoplasm)

1938. YBR149W folding (YBR149W_folding_cytoplasm)
   YBR149W_peptide => YBR149W_folding  (cytoplasm)

1939. YBR149W Misfolding (YBR149W_misfolding_cytoplasm)
   YBR149W_folding => YBR149W_misfolding  (cytoplasm)

1940. YBR149W refolding (YBR149W_refolding_cytoplasm)
   YBR149W_misfolding => YBR149W_folding  (cytoplasm)

1941. YBR149W complex formation from its foldings (YBR149W_complex_formation_cytoplasm)
   2 YBR149W_folding => YBR149W_complex  (cytoplasm)

1942. YBR149W complex degradation_cytoplasm (YBR149W_complex_degradation_cytoplasm)
   YBR149W_complex => 2 YBR149W_subunit  (cytoplasm)

1943. degradation of YBR149W Peptide (YBR149W_subunit_degradation)
   447 H2O + 447 ATP + YBR149W_subunit => 447 H+ + 447 phosphate + 29 L-glutamate + 5 L-methionine + 21 L-alanine + 7 L-glutamine + 447 ADP + 19 L-aspartate + 19 L-glycine + 13 L-arginine + 17 L-asparagine + 20 L-serine + 3 L-cysteine + 10 L-histidine + 24 L-isoleucine + 21 L-proline + 19 L-threonine + 4 L-tryptophan + 14 L-tyrosine + 40 L-leucine + 26 L-lysine + 12 L-phenylalanine + 21 L-valine  (cytoplasm)
   Genes: Proteasome

1944. YBR149W Misfolding degradation (YBR149W_degradation_misfolding_cytoplasm)
   YBR149W_misfolding => YBR149W_subunit  (cytoplasm)

1945. YBR145W folding (YBR145W_folding_cytoplasm)
   YBR145W_peptide => YBR145W_folding  (cytoplasm)

1946. YBR145W Misfolding (YBR145W_misfolding_cytoplasm)
   YBR145W_folding => YBR145W_misfolding  (cytoplasm)

1947. YBR145W refolding (YBR145W_refolding_cytoplasm)
   YBR145W_misfolding => YBR145W_folding  (cytoplasm)

1948. YBR145W complex formation from its foldings (YBR145W_complex_formation_cytoplasm)
   YBR145W_folding => YBR145W_complex  (cytoplasm)

1949. YBR145W complex degradation_cytoplasm (YBR145W_complex_degradation_cytoplasm)
   YBR145W_complex => YBR145W_subunit  (cytoplasm)

1950. degradation of YBR145W Peptide (YBR145W_subunit_degradation)
   456 H2O + 456 ATP + YBR145W_subunit => 456 H+ + 456 phosphate + 22 L-glutamate + 5 L-methionine + 31 L-alanine + 10 L-glutamine + 456 ADP + 15 L-aspartate + 40 L-glycine + 9 L-arginine + 14 L-asparagine + 19 L-serine + 10 L-cysteine + 10 L-histidine + 26 L-isoleucine + 16 L-proline + 15 L-threonine + 5 L-tryptophan + 12 L-tyrosine + 21 L-leucine + 22 L-lysine + 13 L-phenylalanine + 36 L-valine  (cytoplasm)
   Genes: Proteasome

1951. YBR145W Misfolding degradation (YBR145W_degradation_misfolding_cytoplasm)
   YBR145W_misfolding => YBR145W_subunit  (cytoplasm)

1952. YBR132C folding (YBR132C_folding_cytoplasm)
   YBR132C_peptide => YBR132C_folding  (cytoplasm)

1953. YBR132C Misfolding (YBR132C_misfolding_cytoplasm)
   YBR132C_folding => YBR132C_misfolding  (cytoplasm)

1954. YBR132C refolding (YBR132C_refolding_cytoplasm)
   YBR132C_misfolding => YBR132C_folding  (cytoplasm)

1955. YBR132C complex formation from its foldings (YBR132C_complex_formation_cytoplasm)
   YBR132C_folding => YBR132C_complex  (cytoplasm)

1956. YBR132C complex degradation_cytoplasm (YBR132C_complex_degradation_cytoplasm)
   YBR132C_complex => YBR132C_subunit  (cytoplasm)

1957. degradation of YBR132C Peptide (YBR132C_subunit_degradation)
   774 H2O + 774 ATP + YBR132C_subunit => 774 H+ + 774 phosphate + 28 L-glutamate + 11 L-methionine + 42 L-alanine + 14 L-glutamine + 774 ADP + 25 L-aspartate + 39 L-glycine + 24 L-arginine + 25 L-asparagine + 45 L-serine + 14 L-cysteine + 11 L-histidine + 52 L-isoleucine + 26 L-proline + 29 L-threonine + 11 L-tryptophan + 31 L-tyrosine + 57 L-leucine + 28 L-lysine + 42 L-phenylalanine + 42 L-valine  (cytoplasm)
   Genes: Proteasome

1958. YBR132C Misfolding degradation (YBR132C_degradation_misfolding_cytoplasm)
   YBR132C_misfolding => YBR132C_subunit  (cytoplasm)

1959. YBR121C folding (YBR121C_folding_cytoplasm)
   YBR121C_peptide => YBR121C_folding  (cytoplasm)

1960. YBR121C Misfolding (YBR121C_misfolding_cytoplasm)
   YBR121C_folding => YBR121C_misfolding  (cytoplasm)

1961. YBR121C refolding (YBR121C_refolding_cytoplasm)
   YBR121C_misfolding => YBR121C_folding  (cytoplasm)

1962. YBR121C complex formation from its foldings (YBR121C_complex_formation_cytoplasm)
   2 YBR121C_folding => YBR121C_complex  (cytoplasm)

1963. YBR121C complex degradation_cytoplasm (YBR121C_complex_degradation_cytoplasm)
   YBR121C_complex => 2 YBR121C_subunit  (cytoplasm)

1964. degradation of YBR121C Peptide (YBR121C_subunit_degradation)
   867 H2O + 867 ATP + YBR121C_subunit => 867 H+ + 867 phosphate + 61 L-glutamate + 12 L-methionine + 49 L-alanine + 16 L-glutamine + 867 ADP + 49 L-aspartate + 41 L-glycine + 36 L-arginine + 23 L-asparagine + 39 L-serine + 6 L-cysteine + 13 L-histidine + 37 L-isoleucine + 30 L-proline + 30 L-threonine + 7 L-tryptophan + 18 L-tyrosine + 56 L-leucine + 60 L-lysine + 33 L-phenylalanine + 51 L-valine  (cytoplasm)
   Genes: Proteasome

1965. YBR121C Misfolding degradation (YBR121C_degradation_misfolding_cytoplasm)
   YBR121C_misfolding => YBR121C_subunit  (cytoplasm)

1966. YBR126C folding (YBR126C_folding_cytoplasm)
   YBR126C_peptide => YBR126C_folding  (cytoplasm)

1967. YBR126C Misfolding (YBR126C_misfolding_cytoplasm)
   YBR126C_folding => YBR126C_misfolding  (cytoplasm)

1968. YBR126C refolding (YBR126C_refolding_cytoplasm)
   YBR126C_misfolding => YBR126C_folding  (cytoplasm)

1969. YBR126C Misfolding degradation (YBR126C_degradation_misfolding_cytoplasm)
   YBR126C_misfolding => YBR126C_subunit  (cytoplasm)

1970. YBR117C folding (YBR117C_folding_cytoplasm)
   YBR117C_peptide => YBR117C_folding  (cytoplasm)

1971. YBR117C Misfolding (YBR117C_misfolding_cytoplasm)
   YBR117C_folding => YBR117C_misfolding  (cytoplasm)

1972. YBR117C refolding (YBR117C_refolding_cytoplasm)
   YBR117C_misfolding => YBR117C_folding  (cytoplasm)

1973. YBR117C complex formation from its foldings (YBR117C_complex_formation_cytoplasm)
   2 YBR117C_folding => YBR117C_complex  (cytoplasm)

1974. YBR117C complex degradation_cytoplasm (YBR117C_complex_degradation_cytoplasm)
   YBR117C_complex => 2 YBR117C_subunit  (cytoplasm)

1975. degradation of YBR117C Peptide (YBR117C_subunit_degradation)
   885 H2O + 885 ATP + YBR117C_subunit => 885 H+ + 885 phosphate + 41 L-glutamate + 12 L-methionine + 53 L-alanine + 27 L-glutamine + 885 ADP + 41 L-aspartate + 61 L-glycine + 28 L-arginine + 26 L-asparagine + 59 L-serine + 3 L-cysteine + 18 L-histidine + 35 L-isoleucine + 34 L-proline + 34 L-threonine + 9 L-tryptophan + 29 L-tyrosine + 57 L-leucine + 40 L-lysine + 30 L-phenylalanine + 44 L-valine  (cytoplasm)
   Genes: Proteasome

1976. YBR117C Misfolding degradation (YBR117C_degradation_misfolding_cytoplasm)
   YBR117C_misfolding => YBR117C_subunit  (cytoplasm)

1977. YBR115C folding (YBR115C_folding_cytoplasm)
   YBR115C_peptide => YBR115C_folding  (cytoplasm)

1978. YBR115C Misfolding (YBR115C_misfolding_cytoplasm)
   YBR115C_folding => YBR115C_misfolding  (cytoplasm)

1979. YBR115C refolding (YBR115C_refolding_cytoplasm)
   YBR115C_misfolding => YBR115C_folding  (cytoplasm)

1980. YBR115C_YGL154C complex formation from its foldings (YBR115C_YGL154C_complex_formation_cytoplasm)
   YBR115C_folding + YGL154C_folding => YBR115C YGL154C complex  (cytoplasm)

1981. YBR115C_YGL154C complex degradation_cytoplasm (YBR115C_YGL154C_complex_degradation_cytoplasm)
   YBR115C YGL154C complex => YBR115C_subunit + YGL154C_subunit  (cytoplasm)

1982. degradation of YBR115C Peptide (YBR115C_subunit_degradation)
   1809 H2O + 1809 ATP + YBR115C_subunit => 1809 H+ + 1809 phosphate + 75 L-glutamate + 21 L-methionine + 91 L-alanine + 42 L-glutamine + 1809 ADP + 97 L-aspartate + 90 L-glycine + 61 L-arginine + 80 L-asparagine + 95 L-serine + 14 L-cysteine + 26 L-histidine + 81 L-isoleucine + 74 L-proline + 86 L-threonine + 18 L-tryptophan + 51 L-tyrosine + 142 L-leucine + 86 L-lysine + 61 L-phenylalanine + 101 L-valine  (cytoplasm)
   Genes: Proteasome

1983. degradation of YGL154C Peptide (YGL154C_subunit_degradation)
   353 H2O + 353 ATP + YGL154C_subunit => 353 H+ + 353 phosphate + 20 L-glutamate + 6 L-methionine + 12 L-alanine + 8 L-glutamine + 353 ADP + 15 L-aspartate + 16 L-glycine + 8 L-arginine + 14 L-asparagine + 23 L-serine + 8 L-cysteine + 2 L-histidine + 20 L-isoleucine + 10 L-proline + 17 L-threonine + 3 L-tryptophan + 7 L-tyrosine + 29 L-leucine + 15 L-lysine + 23 L-phenylalanine + 16 L-valine  (cytoplasm)
   Genes: Proteasome

1984. YBR115C Misfolding degradation (YBR115C_degradation_misfolding_cytoplasm)
   YBR115C_misfolding => YBR115C_subunit  (cytoplasm)

1985. YBR110W folding (YBR110W_folding_cytoplasm)
   YBR110W_peptide => YBR110W_folding  (cytoplasm)

1986. YBR110W Misfolding (YBR110W_misfolding_cytoplasm)
   YBR110W_folding => YBR110W_misfolding  (cytoplasm)

1987. YBR110W refolding (YBR110W_refolding_cytoplasm)
   YBR110W_misfolding => YBR110W_folding  (cytoplasm)

1988. YBR110W complex formation from its foldings (YBR110W_complex_formation_cytoplasm)
   YBR110W_folding => YBR110W_complex  (cytoplasm)

1989. YBR110W complex degradation_cytoplasm (YBR110W_complex_degradation_cytoplasm)
   YBR110W_complex => YBR110W_subunit  (cytoplasm)

1990. degradation of YBR110W Peptide (YBR110W_subunit_degradation)
   583 H2O + 583 ATP + YBR110W_subunit => 583 H+ + 583 phosphate + 20 L-glutamate + 12 L-methionine + 17 L-alanine + 15 L-glutamine + 583 ADP + 25 L-aspartate + 22 L-glycine + 16 L-arginine + 16 L-asparagine + 31 L-serine + 7 L-cysteine + 11 L-histidine + 40 L-isoleucine + 21 L-proline + 17 L-threonine + 8 L-tryptophan + 24 L-tyrosine + 58 L-leucine + 38 L-lysine + 22 L-phenylalanine + 29 L-valine  (cytoplasm)
   Genes: Proteasome

1991. YBR110W Misfolding degradation (YBR110W_degradation_misfolding_cytoplasm)
   YBR110W_misfolding => YBR110W_subunit  (cytoplasm)

1992. YBR069C folding (YBR069C_folding_cytoplasm)
   YBR069C_peptide => YBR069C_folding  (cytoplasm)

1993. YBR069C Misfolding (YBR069C_misfolding_cytoplasm)
   YBR069C_folding => YBR069C_misfolding  (cytoplasm)

1994. YBR069C refolding (YBR069C_refolding_cytoplasm)
   YBR069C_misfolding => YBR069C_folding  (cytoplasm)

1995. YBR069C complex formation from its foldings (YBR069C_complex_formation_cytoplasm)
   YBR069C_folding => YBR069C_complex  (cytoplasm)

1996. YBR069C complex degradation_cytoplasm (YBR069C_complex_degradation_cytoplasm)
   YBR069C_complex => YBR069C_subunit  (cytoplasm)

1997. degradation of YBR069C Peptide (YBR069C_subunit_degradation)
   804 H2O + 804 ATP + YBR069C_subunit => 804 H+ + 804 phosphate + 29 L-glutamate + 12 L-methionine + 46 L-alanine + 19 L-glutamine + 804 ADP + 22 L-aspartate + 43 L-glycine + 23 L-arginine + 26 L-asparagine + 60 L-serine + 14 L-cysteine + 13 L-histidine + 47 L-isoleucine + 23 L-proline + 25 L-threonine + 11 L-tryptophan + 24 L-tyrosine + 60 L-leucine + 30 L-lysine + 40 L-phenylalanine + 52 L-valine  (cytoplasm)
   Genes: Proteasome

1998. YBR069C Misfolding degradation (YBR069C_degradation_misfolding_cytoplasm)
   YBR069C_misfolding => YBR069C_subunit  (cytoplasm)

1999. YBR068C folding (YBR068C_folding_cytoplasm)
   YBR068C_peptide => YBR068C_folding  (cytoplasm)

2000. YBR068C Misfolding (YBR068C_misfolding_cytoplasm)
   YBR068C_folding => YBR068C_misfolding  (cytoplasm)

2001. YBR068C refolding (YBR068C_refolding_cytoplasm)
   YBR068C_misfolding => YBR068C_folding  (cytoplasm)

2002. YBR068C complex formation from its foldings (YBR068C_complex_formation_cytoplasm)
   YBR068C_folding => YBR068C_complex  (cytoplasm)

2003. YBR068C complex degradation_cytoplasm (YBR068C_complex_degradation_cytoplasm)
   YBR068C_complex => YBR068C_subunit  (cytoplasm)

2004. degradation of YBR068C Peptide (YBR068C_subunit_degradation)
   791 H2O + 791 ATP + YBR068C_subunit => 791 H+ + 791 phosphate + 24 L-glutamate + 17 L-methionine + 50 L-alanine + 16 L-glutamine + 791 ADP + 23 L-aspartate + 48 L-glycine + 22 L-arginine + 26 L-asparagine + 55 L-serine + 10 L-cysteine + 11 L-histidine + 52 L-isoleucine + 19 L-proline + 29 L-threonine + 10 L-tryptophan + 29 L-tyrosine + 54 L-leucine + 30 L-lysine + 45 L-phenylalanine + 39 L-valine  (cytoplasm)
   Genes: Proteasome

2005. YBR068C Misfolding degradation (YBR068C_degradation_misfolding_cytoplasm)
   YBR068C_misfolding => YBR068C_subunit  (cytoplasm)

2006. YBR038W folding (YBR038W_folding_cytoplasm)
   YBR038W_peptide => YBR038W_folding  (cytoplasm)

2007. YBR038W Misfolding (YBR038W_misfolding_cytoplasm)
   YBR038W_folding => YBR038W_misfolding  (cytoplasm)

2008. YBR038W refolding (YBR038W_refolding_cytoplasm)
   YBR038W_misfolding => YBR038W_folding  (cytoplasm)

2009. YBR038W complex formation from its foldings (YBR038W_complex_formation_cytoplasm)
   YBR038W_folding => YBR038W_complex  (cytoplasm)

2010. YBR038W complex degradation_cytoplasm (YBR038W_complex_degradation_cytoplasm)
   YBR038W_complex => YBR038W_subunit  (cytoplasm)

2011. degradation of YBR038W Peptide (YBR038W_subunit_degradation)
   1251 H2O + 1251 ATP + YBR038W_subunit => 1251 H+ + 1251 phosphate + 50 L-glutamate + 24 L-methionine + 66 L-alanine + 36 L-glutamine + 1251 ADP + 48 L-aspartate + 45 L-glycine + 49 L-arginine + 50 L-asparagine + 89 L-serine + 12 L-cysteine + 21 L-histidine + 53 L-isoleucine + 43 L-proline + 50 L-threonine + 17 L-tryptophan + 43 L-tyrosine + 89 L-leucine + 61 L-lysine + 57 L-phenylalanine + 60 L-valine  (cytoplasm)
   Genes: Proteasome

2012. YBR038W Misfolding degradation (YBR038W_degradation_misfolding_cytoplasm)
   YBR038W_misfolding => YBR038W_subunit  (cytoplasm)

2013. YBR035C folding (YBR035C_folding_cytoplasm)
   YBR035C_peptide => YBR035C_folding  (cytoplasm)

2014. YBR035C Misfolding (YBR035C_misfolding_cytoplasm)
   YBR035C_folding => YBR035C_misfolding  (cytoplasm)

2015. YBR035C refolding (YBR035C_refolding_cytoplasm)
   YBR035C_misfolding => YBR035C_folding  (cytoplasm)

2016. YBR035C complex formation from its foldings (YBR035C_complex_formation_cytoplasm)
   2 YBR035C_folding => YBR035C_complex  (cytoplasm)

2017. YBR035C complex degradation_cytoplasm (YBR035C_complex_degradation_cytoplasm)
   YBR035C_complex => 2 YBR035C_subunit  (cytoplasm)

2018. degradation of YBR035C Peptide (YBR035C_subunit_degradation)
   296 H2O + 296 ATP + YBR035C_subunit => 296 H+ + 296 phosphate + 22 L-glutamate + L-methionine + 13 L-alanine + 9 L-glutamine + 296 ADP + 15 L-aspartate + 9 L-glycine + 21 L-arginine + 9 L-asparagine + 12 L-serine + L-cysteine + 4 L-histidine + 14 L-isoleucine + 14 L-proline + 17 L-threonine + 7 L-tryptophan + 6 L-tyrosine + 15 L-leucine + 16 L-lysine + 13 L-phenylalanine + 10 L-valine  (cytoplasm)
   Genes: Proteasome

2019. YBR035C Misfolding degradation (YBR035C_degradation_misfolding_cytoplasm)
   YBR035C_misfolding => YBR035C_subunit  (cytoplasm)

2020. YBR034C folding (YBR034C_folding_cytoplasm)
   YBR034C_peptide => YBR034C_folding  (cytoplasm)

2021. YBR034C Misfolding (YBR034C_misfolding_cytoplasm)
   YBR034C_folding => YBR034C_misfolding  (cytoplasm)

2022. YBR034C refolding (YBR034C_refolding_cytoplasm)
   YBR034C_misfolding => YBR034C_folding  (cytoplasm)

2023. YBR034C complex formation from its foldings (YBR034C_complex_formation_cytoplasm)
   6 YBR034C_folding => YBR034C_complex  (cytoplasm)

2024. YBR034C complex degradation_cytoplasm (YBR034C_complex_degradation_cytoplasm)
   YBR034C_complex => 6 YBR034C_subunit  (cytoplasm)

2025. degradation of YBR034C Peptide (YBR034C_subunit_degradation)
   452 H2O + 452 ATP + YBR034C_subunit => 452 H+ + 452 phosphate + 24 L-glutamate + 10 L-methionine + 14 L-alanine + 7 L-glutamine + 452 ADP + 29 L-aspartate + 21 L-glycine + 10 L-arginine + 18 L-asparagine + 25 L-serine + 3 L-cysteine + 12 L-histidine + 25 L-isoleucine + 13 L-proline + 19 L-threonine + 4 L-tryptophan + 16 L-tyrosine + 30 L-leucine + 28 L-lysine + 18 L-phenylalanine + 22 L-valine  (cytoplasm)
   Genes: Proteasome

2026. YBR034C Misfolding degradation (YBR034C_degradation_misfolding_cytoplasm)
   YBR034C_misfolding => YBR034C_subunit  (cytoplasm)

2027. YBR023C folding (YBR023C_folding_cytoplasm)
   YBR023C_peptide => YBR023C_folding  (cytoplasm)

2028. YBR023C Misfolding (YBR023C_misfolding_cytoplasm)
   YBR023C_folding => YBR023C_misfolding  (cytoplasm)

2029. YBR023C refolding (YBR023C_refolding_cytoplasm)
   YBR023C_misfolding => YBR023C_folding  (cytoplasm)

2030. YBR023C complex formation from its foldings (YBR023C_complex_formation_cytoplasm)
   2 YBR023C_folding => YBR023C_complex  (cytoplasm)

2031. YBR023C complex degradation_cytoplasm (YBR023C_complex_degradation_cytoplasm)
   YBR023C_complex => 2 YBR023C_subunit  (cytoplasm)

2032. degradation of YBR023C Peptide (YBR023C_subunit_degradation)
   1514 H2O + 1514 ATP + YBR023C_subunit => 1514 H+ + 1514 phosphate + 54 L-glutamate + 30 L-methionine + 59 L-alanine + 35 L-glutamine + 1514 ADP + 84 L-aspartate + 62 L-glycine + 46 L-arginine + 59 L-asparagine + 105 L-serine + 22 L-cysteine + 23 L-histidine + 73 L-isoleucine + 55 L-proline + 73 L-threonine + 23 L-tryptophan + 41 L-tyrosine + 102 L-leucine + 83 L-lysine + 56 L-phenylalanine + 80 L-valine  (cytoplasm)
   Genes: Proteasome

2033. YBR023C Misfolding degradation (YBR023C_degradation_misfolding_cytoplasm)
   YBR023C_misfolding => YBR023C_subunit  (cytoplasm)

2034. YBR021W folding (YBR021W_folding_cytoplasm)
   YBR021W_peptide => YBR021W_folding  (cytoplasm)

2035. YBR021W Misfolding (YBR021W_misfolding_cytoplasm)
   YBR021W_folding => YBR021W_misfolding  (cytoplasm)

2036. YBR021W refolding (YBR021W_refolding_cytoplasm)
   YBR021W_misfolding => YBR021W_folding  (cytoplasm)

2037. YBR021W complex formation from its foldings (YBR021W_complex_formation_cytoplasm)
   YBR021W_folding => YBR021W_complex  (cytoplasm)

2038. YBR021W complex degradation_cytoplasm (YBR021W_complex_degradation_cytoplasm)
   YBR021W_complex => YBR021W_subunit  (cytoplasm)

2039. degradation of YBR021W Peptide (YBR021W_subunit_degradation)
   822 H2O + 822 ATP + YBR021W_subunit => 822 H+ + 822 phosphate + 24 L-glutamate + 15 L-methionine + 51 L-alanine + 15 L-glutamine + 822 ADP + 22 L-aspartate + 37 L-glycine + 21 L-arginine + 29 L-asparagine + 64 L-serine + 16 L-cysteine + 11 L-histidine + 46 L-isoleucine + 26 L-proline + 25 L-threonine + 22 L-tryptophan + 33 L-tyrosine + 54 L-leucine + 29 L-lysine + 49 L-phenylalanine + 44 L-valine  (cytoplasm)
   Genes: Proteasome

2040. YBR021W Misfolding degradation (YBR021W_degradation_misfolding_cytoplasm)
   YBR021W_misfolding => YBR021W_subunit  (cytoplasm)

2041. YBR019C folding (YBR019C_folding_cytoplasm)
   YBR019C_peptide => YBR019C_folding  (cytoplasm)

2042. YBR019C Misfolding (YBR019C_misfolding_cytoplasm)
   YBR019C_folding => YBR019C_misfolding  (cytoplasm)

2043. YBR019C refolding (YBR019C_refolding_cytoplasm)
   YBR019C_misfolding => YBR019C_folding  (cytoplasm)

2044. YBR019C complex formation from its foldings (YBR019C_complex_formation_cytoplasm)
   2 YBR019C_folding => YBR019C_complex  (cytoplasm)

2045. YBR019C complex degradation_cytoplasm (YBR019C_complex_degradation_cytoplasm)
   YBR019C_complex => 2 YBR019C_subunit  (cytoplasm)

2046. degradation of YBR019C Peptide (YBR019C_subunit_degradation)
   908 H2O + 908 ATP + YBR019C_subunit => 908 H+ + 908 phosphate + 44 L-glutamate + 9 L-methionine + 44 L-alanine + 21 L-glutamine + 908 ADP + 40 L-aspartate + 54 L-glycine + 28 L-arginine + 48 L-asparagine + 42 L-serine + 10 L-cysteine + 14 L-histidine + 44 L-isoleucine + 31 L-proline + 45 L-threonine + 6 L-tryptophan + 39 L-tyrosine + 57 L-leucine + 43 L-lysine + 30 L-phenylalanine + 50 L-valine  (cytoplasm)
   Genes: Proteasome

2047. YBR019C Misfolding degradation (YBR019C_degradation_misfolding_cytoplasm)
   YBR019C_misfolding => YBR019C_subunit  (cytoplasm)

2048. YBR011C folding (YBR011C_folding_cytoplasm)
   YBR011C_peptide => YBR011C_folding  (cytoplasm)

2049. YBR011C Misfolding (YBR011C_misfolding_cytoplasm)
   YBR011C_folding => YBR011C_misfolding  (cytoplasm)

2050. YBR011C refolding (YBR011C_refolding_cytoplasm)
   YBR011C_misfolding => YBR011C_folding  (cytoplasm)

2051. YBR011C complex formation from its foldings (YBR011C_complex_formation_cytoplasm)
   2 YBR011C_folding => YBR011C_complex  (cytoplasm)

2052. YBR011C complex degradation_cytoplasm (YBR011C_complex_degradation_cytoplasm)
   YBR011C_complex => 2 YBR011C_subunit  (cytoplasm)

2053. degradation of YBR011C Peptide (YBR011C_subunit_degradation)
   373 H2O + 373 ATP + YBR011C_subunit => 373 H+ + 373 phosphate + 19 L-glutamate + 3 L-methionine + 22 L-alanine + 7 L-glutamine + 373 ADP + 24 L-aspartate + 16 L-glycine + 6 L-arginine + 16 L-asparagine + 13 L-serine + L-cysteine + 6 L-histidine + 27 L-isoleucine + 20 L-proline + 19 L-threonine + 6 L-tryptophan + 11 L-tyrosine + 17 L-leucine + 29 L-lysine + 11 L-phenylalanine + 14 L-valine  (cytoplasm)
   Genes: Proteasome

2054. YBR011C Misfolding degradation (YBR011C_degradation_misfolding_cytoplasm)
   YBR011C_misfolding => YBR011C_subunit  (cytoplasm)

2055. YBR020W folding (YBR020W_folding_cytoplasm)
   YBR020W_peptide => YBR020W_folding  (cytoplasm)

2056. YBR020W Misfolding (YBR020W_misfolding_cytoplasm)
   YBR020W_folding => YBR020W_misfolding  (cytoplasm)

2057. YBR020W refolding (YBR020W_refolding_cytoplasm)
   YBR020W_misfolding => YBR020W_folding  (cytoplasm)

2058. YBR020W complex formation from its foldings (YBR020W_complex_formation_cytoplasm)
   YBR020W_folding => YBR020W_complex  (cytoplasm)

2059. YBR020W complex degradation_cytoplasm (YBR020W_complex_degradation_cytoplasm)
   YBR020W_complex => YBR020W_subunit  (cytoplasm)

2060. degradation of YBR020W Peptide (YBR020W_subunit_degradation)
   686 H2O + 686 ATP + YBR020W_subunit => 686 H+ + 686 phosphate + 34 L-glutamate + 10 L-methionine + 47 L-alanine + 12 L-glutamine + 686 ADP + 24 L-aspartate + 32 L-glycine + 16 L-arginine + 29 L-asparagine + 45 L-serine + 14 L-cysteine + 11 L-histidine + 24 L-isoleucine + 26 L-proline + 24 L-threonine + 3 L-tryptophan + 20 L-tyrosine + 48 L-leucine + 38 L-lysine + 26 L-phenylalanine + 45 L-valine  (cytoplasm)
   Genes: Proteasome

2061. YBR020W Misfolding degradation (YBR020W_degradation_misfolding_cytoplasm)
   YBR020W_misfolding => YBR020W_subunit  (cytoplasm)

2062. YBR018C folding (YBR018C_folding_cytoplasm)
   YBR018C_peptide => YBR018C_folding  (cytoplasm)

2063. YBR018C Misfolding (YBR018C_misfolding_cytoplasm)
   YBR018C_folding => YBR018C_misfolding  (cytoplasm)

2064. YBR018C refolding (YBR018C_refolding_cytoplasm)
   YBR018C_misfolding => YBR018C_folding  (cytoplasm)

2065. YBR018C complex formation from its foldings (YBR018C_complex_formation_cytoplasm)
   YBR018C_folding => YBR018C_complex  (cytoplasm)

2066. YBR018C complex degradation_cytoplasm (YBR018C_complex_degradation_cytoplasm)
   YBR018C_complex => YBR018C_subunit  (cytoplasm)

2067. degradation of YBR018C Peptide (YBR018C_subunit_degradation)
   475 H2O + 475 ATP + YBR018C_subunit => 475 H+ + 475 phosphate + 24 L-glutamate + 6 L-methionine + 21 L-alanine + 19 L-glutamine + 475 ADP + 18 L-aspartate + 12 L-glycine + 19 L-arginine + 23 L-asparagine + 30 L-serine + 6 L-cysteine + 13 L-histidine + 16 L-isoleucine + 23 L-proline + 15 L-threonine + 7 L-tryptophan + 15 L-tyrosine + 38 L-leucine + 23 L-lysine + 18 L-phenylalanine + 20 L-valine  (cytoplasm)
   Genes: Proteasome

2068. YBR018C Misfolding degradation (YBR018C_degradation_misfolding_cytoplasm)
   YBR018C_misfolding => YBR018C_subunit  (cytoplasm)

2069. YBR006W folding (YBR006W_folding_cytoplasm)
   YBR006W_peptide => YBR006W_folding  (cytoplasm)

2070. YBR006W Misfolding (YBR006W_misfolding_cytoplasm)
   YBR006W_folding => YBR006W_misfolding  (cytoplasm)

2071. YBR006W refolding (YBR006W_refolding_cytoplasm)
   YBR006W_misfolding => YBR006W_folding  (cytoplasm)

2072. YBR006W complex formation from its foldings (YBR006W_complex_formation_cytoplasm)
   YBR006W_folding => YBR006W_complex  (cytoplasm)

2073. YBR006W complex degradation_cytoplasm (YBR006W_complex_degradation_cytoplasm)
   YBR006W_complex => YBR006W_subunit  (cytoplasm)

2074. degradation of YBR006W Peptide (YBR006W_subunit_degradation)
   646 H2O + 646 ATP + YBR006W_subunit => 646 H+ + 646 phosphate + 36 L-glutamate + 9 L-methionine + 42 L-alanine + 9 L-glutamine + 646 ADP + 19 L-aspartate + 39 L-glycine + 15 L-arginine + 23 L-asparagine + 33 L-serine + 11 L-cysteine + 7 L-histidine + 30 L-isoleucine + 26 L-proline + 35 L-threonine + 4 L-tryptophan + 17 L-tyrosine + 41 L-leucine + 37 L-lysine + 24 L-phenylalanine + 40 L-valine  (cytoplasm)
   Genes: Proteasome

2075. YBR006W Misfolding degradation (YBR006W_degradation_misfolding_cytoplasm)
   YBR006W_misfolding => YBR006W_subunit  (cytoplasm)

2076. YBL098W folding (YBL098W_folding_cytoplasm)
   YBL098W_peptide => YBL098W_folding  (cytoplasm)

2077. YBL098W Misfolding (YBL098W_misfolding_cytoplasm)
   YBL098W_folding => YBL098W_misfolding  (cytoplasm)

2078. YBL098W refolding (YBL098W_refolding_cytoplasm)
   YBL098W_misfolding => YBL098W_folding  (cytoplasm)

2079. YBL098W complex formation from its foldings (YBL098W_complex_formation_cytoplasm)
   YBL098W_folding => YBL098W_complex  (cytoplasm)

2080. YBL098W complex degradation_cytoplasm (YBL098W_complex_degradation_cytoplasm)
   YBL098W_complex => YBL098W_subunit  (cytoplasm)

2081. degradation of YBL098W Peptide (YBL098W_subunit_degradation)
   598 H2O + 598 ATP + YBL098W_subunit => 598 H+ + 598 phosphate + 26 L-glutamate + 16 L-methionine + 28 L-alanine + 12 L-glutamine + 598 ADP + 32 L-aspartate + 28 L-glycine + 26 L-arginine + 17 L-asparagine + 35 L-serine + 7 L-cysteine + 13 L-histidine + 37 L-isoleucine + 15 L-proline + 23 L-threonine + 3 L-tryptophan + 17 L-tyrosine + 48 L-leucine + 37 L-lysine + 24 L-phenylalanine + 16 L-valine  (cytoplasm)
   Genes: Proteasome

2082. YBL098W Misfolding degradation (YBL098W_degradation_misfolding_cytoplasm)
   YBL098W_misfolding => YBL098W_subunit  (cytoplasm)

2083. YBL076C folding (YBL076C_folding_cytoplasm)
   YBL076C_peptide => YBL076C_folding  (cytoplasm)

2084. YBL076C Misfolding (YBL076C_misfolding_cytoplasm)
   YBL076C_folding => YBL076C_misfolding  (cytoplasm)

2085. YBL076C refolding (YBL076C_refolding_cytoplasm)
   YBL076C_misfolding => YBL076C_folding  (cytoplasm)

2086. YBL076C complex formation from its foldings (YBL076C_complex_formation_cytoplasm)
   YBL076C_folding => YBL076C_complex  (cytoplasm)

2087. YBL076C complex degradation_cytoplasm (YBL076C_complex_degradation_cytoplasm)
   YBL076C_complex => YBL076C_subunit  (cytoplasm)

2088. degradation of YBL076C Peptide (YBL076C_subunit_degradation)
   1393 H2O + 1393 ATP + YBL076C_subunit => 1393 H+ + 1393 phosphate + 79 L-glutamate + 18 L-methionine + 56 L-alanine + 24 L-glutamine + 1393 ADP + 78 L-aspartate + 57 L-glycine + 46 L-arginine + 46 L-asparagine + 71 L-serine + 9 L-cysteine + 20 L-histidine + 67 L-isoleucine + 45 L-proline + 58 L-threonine + 22 L-tryptophan + 47 L-tyrosine + 99 L-leucine + 93 L-lysine + 53 L-phenylalanine + 84 L-valine  (cytoplasm)
   Genes: Proteasome

2089. YBL076C Misfolding degradation (YBL076C_degradation_misfolding_cytoplasm)
   YBL076C_misfolding => YBL076C_subunit  (cytoplasm)

2090. YBL068W folding (YBL068W_folding_cytoplasm)
   YBL068W_peptide => YBL068W_folding  (cytoplasm)

2091. YBL068W Misfolding (YBL068W_misfolding_cytoplasm)
   YBL068W_folding => YBL068W_misfolding  (cytoplasm)

2092. YBL068W refolding (YBL068W_refolding_cytoplasm)
   YBL068W_misfolding => YBL068W_folding  (cytoplasm)

2093. YBL068W_YOL061W complex formation from its foldings (YBL068W_YOL061W_complex_formation_cytoplasm)
   YBL068W_folding + YOL061W_folding => YBL068W YOL061W complex  (cytoplasm)

2094. YBL068W_YOL061W complex degradation_cytoplasm (YBL068W_YOL061W_complex_degradation_cytoplasm)
   YBL068W YOL061W complex => YBL068W_subunit + YOL061W_subunit  (cytoplasm)

2095. degradation of YBL068W Peptide (YBL068W_subunit_degradation)
   423 H2O + 423 ATP + YBL068W_subunit => 423 H+ + 423 phosphate + 17 L-glutamate + 7 L-methionine + 31 L-alanine + 10 L-glutamine + 423 ADP + 24 L-aspartate + 16 L-glycine + 14 L-arginine + 16 L-asparagine + 23 L-serine + 5 L-cysteine + 10 L-histidine + 29 L-isoleucine + 12 L-proline + 19 L-threonine + 7 L-tyrosine + 32 L-leucine + 21 L-lysine + 9 L-phenylalanine + 24 L-valine  (cytoplasm)
   Genes: Proteasome

2096. degradation of YOL061W Peptide (YOL061W_subunit_degradation)
   644 H2O + 644 ATP + YOL061W_subunit => 644 H+ + 644 phosphate + 18 L-glutamate + 10 L-methionine + 37 L-alanine + 21 L-glutamine + 644 ADP + 29 L-aspartate + 32 L-glycine + 20 L-arginine + 23 L-asparagine + 57 L-serine + 7 L-cysteine + 11 L-histidine + 40 L-isoleucine + 27 L-proline + 37 L-threonine + 2 L-tryptophan + 12 L-tyrosine + 41 L-leucine + 26 L-lysine + 14 L-phenylalanine + 32 L-valine  (cytoplasm)
   Genes: Proteasome

2097. YBL068W Misfolding degradation (YBL068W_degradation_misfolding_cytoplasm)
   YBL068W_misfolding => YBL068W_subunit  (cytoplasm)

2098. YAL038W folding (YAL038W_folding_cytoplasm)
   YAL038W_peptide => YAL038W_folding  (cytoplasm)

2099. YAL038W Misfolding (YAL038W_misfolding_cytoplasm)
   YAL038W_folding => YAL038W_misfolding  (cytoplasm)

2100. YAL038W refolding (YAL038W_refolding_cytoplasm)
   YAL038W_misfolding => YAL038W_folding  (cytoplasm)

2101. YAL038W complex formation from its foldings (YAL038W_complex_formation_cytoplasm)
   4 YAL038W_folding => YAL038W_complex  (cytoplasm)

2102. YAL038W complex degradation_cytoplasm (YAL038W_complex_degradation_cytoplasm)
   YAL038W_complex => 4 YAL038W_subunit  (cytoplasm)

2103. degradation of YAL038W Peptide (YAL038W_subunit_degradation)
   650 H2O + 650 ATP + YAL038W_subunit => 650 H+ + 650 phosphate + 28 L-glutamate + 11 L-methionine + 43 L-alanine + 10 L-glutamine + 650 ADP + 32 L-aspartate + 34 L-glycine + 24 L-arginine + 26 L-asparagine + 27 L-serine + 7 L-cysteine + 7 L-histidine + 37 L-isoleucine + 25 L-proline + 38 L-threonine + L-tryptophan + 15 L-tyrosine + 35 L-leucine + 37 L-lysine + 15 L-phenylalanine + 48 L-valine  (cytoplasm)
   Genes: Proteasome

2104. YAL038W Misfolding degradation (YAL038W_degradation_misfolding_cytoplasm)
   YAL038W_misfolding => YAL038W_subunit  (cytoplasm)

2105. r_0737_forward
   GTP + (R)-mevalonate => H+ + GDP + (R)-5-phosphomevalonic acid  (cytoplasm)
   Genes: ERG12 [YMR208W]

2106. r_0558_forward
   2 H+ + 2 NADPH + 3-hydroxy-3-methylglutaryl-CoA => 2 NADP(+) + CoA + (R)-mevalonate  (cytoplasm)
   Genes: HMG1 [YML075C]

2107. r_0278_forward
   chorismate => prephenate  (cytoplasm)
   Genes: ARO7 [YPR060C]